Pyruvate metabolism in Homo sapiens
Subsystem of blankName (saracardoso/Metabolic_Models), a genome-scale metabolic model of Homo sapiens. It holds 33 reactions and 47 genes.

- acetaldehyde + H2O + NAD+ -> acetate + 2 H+ + NADH in the cytosol. MAR01568 (EC 1.2.1.4, 1.2.1.5), encoded by ALDH3B1 or ALDH3A1 or ALDH3B2 or ALDH1A3. PMID 11790142, 2060039, 2549038, 4387261, 8155713, 8328987. Closed in the default model.
- malate + NAD+ -> CO2 + NADH + pyruvate in the mitochondria. MAR04087 (EC 1.1.1.38, 1.1.1.39), encoded by ME2 or ME3. PMID 15989682, 16171388, 4407365, 4778267, 7757881, 8106447. Closed in the default model.
- ATP + HCO3- + pyruvate -> ADP + H+ + OAA + Pi in the mitochondria. MAR04143 (EC 6.4.1.1), encoded by PC. PMID 12437512, 7918683. Closed in the default model.
- GTP + OAA -> CO2 + GDP + PEP in the mitochondria. MAR04103 (EC 4.1.1.32), encoded by PCK2. PMID 11851336, 14505680, 728402, 8325643, 8645161. Closed in the default model.
- H+ + NADH + pyruvate <-> L-lactate + NAD+ in the mitochondria. MAR04280 (EC 1.1.1.27), encoded by LDHB or LDHA or UEVLD or LDHC or LDHAL6A or LDHAL6B. PMID 12042361, 17045662, 7449128, 9927705, 18253497.
- malate + NADP+ -> CO2 + NADPH + pyruvate in the cytosol. MAR04089 (EC 1.1.1.38, 1.1.1.40), encoded by RWDD2A or ME1. PMID 15989682, 16171388, 1935931, 4407365, 4778267, 7757881, 8106447. Closed in the default model.
- D-lactate + NAD+ <-> H+ + NADH + pyruvate in the cytosol. MAR08512 (EC 1.1.2.4), encoded by LDHD.
- malate + NADP+ -> CO2 + NADPH + pyruvate in the mitochondria. MAR04091 (EC 1.1.1.38, 1.1.1.40), encoded by ME2 or ME3. PMID 15989682, 16171388, 1935931, 4407365, 4778267, 7757881, 8106447. Closed in the default model.
- acetyl-CoA + H2O -> acetate + CoA + H+ in the cytosol. MAR04093 (EC 3.1.2.1), encoded by ACOT12. PMID 11322891, 12545200, 16951743, 34392, 6151837, 7696329. Closed in the default model.
- acetyl-CoA + H2O -> acetate + CoA + H+ in the mitochondria. MAR04095 (EC 3.1.2.1), encoded by ACOT12. PMID 11322891, 12545200, 16951743, 34392, 6151837, 7696329. Closed in the default model.
- GTP + OAA -> CO2 + GDP + PEP in the cytosol. MAR04101 (EC 4.1.1.32), encoded by PCK1. PMID 11851336, 14505680, 728402, 8325643, 8645161. Closed in the default model.
- CDP + H+ + PEP -> CTP + pyruvate in the cytosol. MAR04193 (EC 2.7.1.40), encoded by PKM or PKLR. PMID 1009117, 7154942.
- acetone + H+ + NADPH + O2 -> H2O + hydroxyacetone + NADP+ in the cytosol. MAR08498, encoded by CYP2E1. Closed in the default model.
- H+ + hydroxyacetone + NADPH + O2 -> 2 H2O + methylglyoxal + NADP+ in the cytosol. MAR08499, encoded by CYP2E1.
- GSH + methylglyoxal -> (R)-S-lactoylglutathione in the cytosol. MAR03853 (EC 4.4.1.5), encoded by GLO1 or GLOD4.
- (R)-S-lactoylglutathione + H2O -> D-lactate + GSH + H+ in the cytosol. MAR03857 (EC 3.1.2.6), encoded by HAGH or HAGHL. Closed in the default model.
- D-lactate [cytosol] + 2 ferricytochrome C [mitochondria] -> 2 ferrocytochrome C [mitochondria] + 2 H+ [cytosol] + pyruvate [cytosol]. MAR03859 (EC 1.1.2.4), encoded by LDHD or CYB5D1. Closed in the default model.
- (R)-S-lactoylglutathione + H+ + NADH <-> D-lactaldehyde + GSH + NAD+ in the cytosol. MAR08502 (EC 1.1.1.1), encoded by ADHFE1 or ADH6 or ADH1A or ADH7 or ADH1B or ADH5 or ADH4 or ADH1C.
- D-lactaldehyde + H2O + NAD+ -> D-lactate + 2 H+ + NADH in the cytosol. MAR08504 (EC 1.2.1.3), encoded by ALDH3A2 or ALDH2 or ALDH1B1 or ALDH9A1 or ALDH7A1. Closed in the default model.
- D-lactaldehyde + H+ + NADPH -> NADP+ + propane-1,2-diol in the cytosol. MAR08509 (EC 1.1.1.21, 1.1.1.2), encoded by AKR7A2 or AKR1B1 or AKR1A1.
- NAD+ + propane-1,2-diol -> D-lactaldehyde + H+ + NADH in the cytosol. MAR08507, encoded by ADHFE1 or ADH6 or PTGR3 or ADH1A or ADH7 or ADH1B or ADH5 or ADH4 or ADH1C. Closed in the default model.
- NAD+ + propane-1,2-diol -> H+ + lactaldehyde + NADH in the cytosol. MAR08508, encoded by ADHFE1 or ADH6 or PTGR3 or ADH1A or ADH7 or ADH1B or ADH5 or ADH4 or ADH1C. Closed in the default model.
- H+ + lactaldehyde + NADPH -> NADP+ + propane-1,2-diol in the cytosol. MAR03855 (EC 1.1.1.21), encoded by AKR1B1 or AKR1B10. Closed in the default model.
- H2O + lactaldehyde + NAD+ -> 2 H+ + L-lactate + NADH in the cytosol. MAR08503 (EC 1.2.1.4, 1.2.1.5), encoded by ALDH3B1 or ALDH3A2 or ALDH3A1 or ALDH3B2 or ALDH9A1 or ALDH7A1 or ALDH1A3. Closed in the default model.
- 2 ferricytochrome C [mitochondria] + L-lactate [cytosol] -> 2 ferrocytochrome C [mitochondria] + 2 H+ [cytosol] + pyruvate [cytosol]. MAR08514 (EC 1.1.2.4), encoded by LDHD or CYB5D1. Closed in the default model.
- H+ + methylglyoxal + NADH -> lactaldehyde + NAD+ in the cytosol. MAR03854 (EC 1.1.1.21), encoded by AKR1B1 or AKR1B10. Closed in the default model.
- H+ + methylglyoxal + NADPH -> hydroxyacetone + NADP+ in the cytosol. MAR08497 (EC 1.1.1.21, 1.1.1.2), encoded by AKR7A2 or AKR1B1 or AKR1A1.
- H+ + hydroxyacetone + NADPH -> NADP+ + propane-1,2-diol in the cytosol. MAR08500 (EC 1.1.1.21, 1.1.1.2), encoded by AKR7A2 or AKR1B1 or AKR1A1.
- H+ + methylglyoxal + NADPH -> D-lactaldehyde + NADP+ in the cytosol. MAR08501 (EC 1.1.1.79, 1.1.1.81), encoded by GRHPR.
- H2O + lactaldehyde + NAD+ -> 2 H+ + L-lactate + NADH in the mitochondria. MAR08506 (EC 1.2.1.3), encoded by ALDH3A2 or ALDH2 or ALDH1B1 or ALDH9A1 or ALDH7A1. Closed in the default model.
- (R)-S-lactoylglutathione + H2O -> D-lactate + GSH + H+ in the mitochondria. MAR08511 (EC 3.1.2.6), encoded by HAGH or HAGHL.
- DHAP -> methylglyoxal + Pi in the cytosol. MAR08516, encoded by AUH.
- GAP -> methylglyoxal + Pi in the cytosol. MAR08517 (EC 4.2.3.3), no gene assigned. Closed in the default model.

Genes: ALDH3B1, ALDH3A1, ALDH3B2, ALDH1A3, GLO1, GLOD4, AKR1B1, AKR1B10, HAGH, HAGHL, LDHD, CYB5D1, ME2, ME3, RWDD2A, ME1, ACOT12, PCK1, PCK2, PC, PKM, PKLR, AKR7A2, AKR1A1, CYP2E1, GRHPR, ADHFE1, ADH6, ADH1A, ADH7, ADH1B, ADH5, ADH4, ADH1C, ALDH3A2, ALDH9A1, ALDH7A1, ALDH2, ALDH1B1, PTGR3, AUH, LDHB, LDHA, UEVLD, LDHC, LDHAL6A, LDHAL6B